AA5 (Toepfer-Lab/C7-maize-syncom): Amino acids and related molecules
Organism: an organism or community that the file does not name
6 reactions and 4 genes.
The model file names no subsystems; reactions are grouped by the subsystem or pathway that their identifiers have in BiGG, VMH, KEGG or MetaCyc, so a group may be only a fragment of its pathway.

1. Imidazole glycerol 3 phosphate synthase, EC 2.4.2.-, 4.1.3.-
   L-Glutamine + 5-[(5-phospho-1-deoxyribulos-1-ylamino)methylideneamino]-1-(5-phosphoribosyl)imidazole-4-carboxamide -> 5-Amino-1-(5-Phospho-D-ribosyl)imidazole-4-carboxamide + D-erythro-1-(Imidazol-4-yl)glycerol 3-phosphate + L-Glutamate + H+  (cytosol)
   Genes: WP_079241590.1

2. Imidazolonepropionase, EC 3.5.2.7
   4-Imidazolone-5-propanoate + H2O -> N-Formimidoyl-L-glutamate  (cytosol)
   Genes: WP_079243993.1

3. L amino acid ligase  L glycine L glycine
   ATP + 2 Glycine -> ADP + Glycylglycine + H+ + Phosphate  (cytosol)

4. Phosphoribosyl AMP cyclohydrolase, EC 3.5.4.19
   H2O + 1-(5-Phosphoribosyl)-AMP -> 1-(5-Phosphoribosyl)-5-[(5-phosphoribosylamino)methylideneamino]imidazole-4-carboxamide  (cytosol)
   Genes: WP_079241591.1

5. L methionine S oxide reductase  trdrd, EC 1.8.4.13, 1.8.4.14
   L Methionine S oxide + Reduced thioredoxin -> H2O + L-Methionine + Oxidized thioredoxin  (cytosol)
   Genes: WP_099049876.1

6. L methionine S oxide reductase  H2O2
   Hydrogen peroxide + L-Methionine -> H2O + L Methionine S oxide  (cytosol)